Cardiolipin Biosynthesis CL(16:0/16:0/22:6(4Z,7Z,10Z,13Z,16Z,19Z)/22:6(4Z,7Z,10Z,13Z,16Z,19Z)) (SMP0092524, PW093545)

Organism: Rattus norvegicus
Category: Metabolic

Summary
Cardiolipin (CL) is an important component of the inner mitochondrial membrane where it constitutes about 20% of the total lipid composition. It is essential for the optimal function of numerous enzymes that are involved in mitochondrial energy metabolism (Wikipedia). Cardiolipin biosynthesis occurs mainly in the mitochondria, but there also exists an alternative synthesis route for CDP-diacylglycerol that takes place in the endoplasmic reticulum. This second route may supplement this pathway. All membrane-localized enzymes are coloured dark green in the image. First, dihydroxyacetone phosphate (or glycerone phosphate) from glycolysis is used by the cytosolic enzyme glycerol-3-phosphate dehydrogenase [NAD(+)] to synthesize sn-glycerol 3-phosphate. Second, the mitochondrial outer membrane enzyme glycerol-3-phosphate acyltransferase esterifies an acyl-group to the sn-1 position of sn-glycerol 3-phosphate to form 1-acyl-sn-glycerol 3-phosphate (lysophosphatidic acid or LPA). Third, the enzyme 1-acyl-sn-glycerol-3-phosphate acyltransferase converts LPA into phosphatidic acid (PA or 1,2-diacyl-sn-glycerol 3-phosphate) by esterifying an acyl-group to the sn-2 position of the glycerol backbone. PA is then transferred to the inner mitochondrial membrane to continue cardiolipin synthesis. Fourth, magnesium-dependent phosphatidate cytidylyltransferase catalyzes the conversion of PA into CDP-diacylglycerol. Fifth, CDP-diacylglycerol--glycerol-3-phosphate 3-phosphatidyltransferase synthesizes phosphatidylglycerophosphate (PGP). Sixth, phosphatidylglycerophosphatase and protein-tyrosine phosphatase dephosphorylates PGP to form phosphatidylglycerol (PG). Last, cardiolipin synthase catalyzes the synthesis of cardiolipin by transferring a phosphatidyl group from a second CDP-diacylglycerol to PG. It requires a divalent metal cation cofactor.

Reactions and transport
1. NADH + Dihydroxyacetone phosphate + Hydrogen Ion => NAD + Glycerol 3-phosphate; enzyme: Glycerol-3-phosphate dehydrogenase [NAD(+)], cytoplasmic (Gpd1l)
2. Palmityl-CoA + Glycerol 3-phosphate => Coenzyme A + LPA(16:0/0:0); enzyme: Glycerol-3-phosphate acyltransferase 2, mitochondrial (Gpat2)
3. Palmityl-CoA + LPA(16:0/0:0) => Coenzyme A + PA(16:0/16:0); enzyme: 1-acylglycerol-3-phosphate O-acyltransferase 1
4. Transport: PA(16:0/16:0) [Mitochondrial Outer Membrane] => PA(16:0/16:0) [Mitochondrial Inner Membrane]
5. Cytidine triphosphate + PA(16:0/16:0) => Pyrophosphate + CDP-DG(16:0/16:0); enzyme: Phosphatidate cytidylyltransferase (Cds2); EC 2.7.7.41
6. Glycerol 3-phosphate + CDP-DG(16:0/16:0) => Cytidine monophosphate + PGP(16:0/16:0); enzyme: CDP-diacylglycerol--glycerol-3-phosphate 3-phosphatidyltransferase (Pgs1); EC 2.7.8.5
7. Water + PGP(16:0/16:0) => PG(16:0/16:0) + Phosphate; enzyme: Phosphatidylglycerophosphatase and protein-tyrosine phosphatase 1 (Ptpmt1)
8. PG(16:0/16:0) + CDP-DG(22:6(4Z,7Z,10Z,13Z,16Z,19Z)/22:6(4Z,7Z,10Z,13Z,16Z,19Z)) => Cytidine monophosphate + CL(16:0/16:0/22:6(4Z,7Z,10Z,13Z,16Z,19Z)/22:6(4Z,7Z,10Z,13Z,16Z,19Z)); enzyme: Cardiolipin synthase (CMP-forming) (Crls1)

Linked pathways
Glycolysis via Dihydroxyacetone phosphate

Proteins
Phosphatidate cytidylyltransferase (Cds2, G3V8W2); Phosphatidylglycerophosphatase and protein-tyrosine phosphatase 1 (Ptpmt1, G3V7B6); CDP-diacylglycerol--glycerol-3-phosphate 3-phosphatidyltransferase (Pgs1, D4A5W8); Cardiolipin synthase (CMP-forming) (Crls1, Q5U2V5); Glycerol-3-phosphate dehydrogenase [NAD(+)] (Gpd1l, D3ZAP9); Glycerol-3-phosphate acyltransferase 2, mitochondrial (Gpat2, D3ZI76); 1-acylglycerol-3-phosphate O-acyltransferase 1

Metabolites
CDP-DG(16:0/16:0); CDP-DG(22:6(4Z,7Z,10Z,13Z,16Z,19Z)/22:6(4Z,7Z,10Z,13Z,16Z,19Z)); CL(16:0/16:0/22:6(4Z,7Z,10Z,13Z,16Z,19Z)/22:6(4Z,7Z,10Z,13Z,16Z,19Z)); Coenzyme A; Cytidine monophosphate; Cytidine triphosphate; Dihydroxyacetone phosphate; Glycerol 3-phosphate; Hydrogen Ion; LPA(16:0/0:0); NAD; NADH; PA(16:0/16:0); PG(16:0/16:0); PGP(16:0/16:0); Palmityl-CoA; Phosphate; Pyrophosphate; Water